iHQW-TK (6) (AlCenme1/SM-GSMM-H.walsbyi): Lipid & Cell Wall Metabolism
Organism: an organism or community that the file does not name
28 reactions and 10 genes.
The model file names no subsystems; reactions are grouped by the subsystem or pathway that their identifiers have in BiGG, VMH, KEGG or MetaCyc, so a group may be only a fragment of its pathway.

- R 5 Diphosphomevalonate + H+ => CO2 + Methyl-3-hydroxyl diphosphate in the cytosol. DPMVD2, no gene assigned.
- Isopentenyl diphosphate + Methyl-3-hydroxyl diphosphate => 3-hydroxy-geranyl diphsophate + Diphosphate in the cytosol. DMATT2, encoded by WP_011572107.1.
- 3-hydroxy-geranyl diphsophate + Isopentenyl diphosphate => 3-hydroxy-farnesyl diphosphate + Diphosphate in the cytosol. GRTT2, encoded by WP_011572107.1 or WP_011572530.1 or WP_048066847.1.
- 3-hydroxy-farnesyl diphosphate + Isopentenyl diphosphate => 3-hydroxy-geranylgeranyl diphosphate + Diphosphate in the cytosol. FRTT2, encoded by WP_011572530.1 or WP_014556901.1 or WP_048066847.1.
- 3-hydroxy-geranylgeranyl diphosphate + (S)-3-O-geranylgeranylglyceryl phosphate => 2-O-(3'-hydroxy)geranyl-3-O-geranyl-sn-glycerol + Diphosphate in the cytosol. DGGGPS2, no gene assigned.
- 2-O-(3'-hydroxy)geranyl-3-O-geranyl-sn-glycerol + CTP + H+ => CDP-2-O-(3'-hydroxy)geranyl-3-O-geranyl-sn-glycerol + Diphosphate in the cytosol. CDGGGS2, no gene assigned.
- CDP-2-O-(3'-hydroxy)geranyl-3-O-geranyl-sn-glycerol + Glycerol 1-phosphate => 2-O-(3'-hydroxy)geranyl-3-O-geranyl-sn-glycerol-1-phospho-3'-sn-glycerol phosphate + CMP + H+ in the cytosol. CDGGGPP4, encoded by WP_011572557.1.
- 2-O-(3'-hydroxy)geranyl-3-O-geranyl-sn-glycerol-1-phospho-3'-sn-glycerol phosphate + H2O => 2-O-(3'-hydroxy)geranyl-3-O-geranyl-sn-glycerol-1-phospho-3'-sn-glycerol + Phosphate in the cytosol. DGGPGP2, no gene assigned.
- 2-O-(3'-hydroxy)geranyl-3-O-geranyl-sn-glycerol-1-phospho-3'-sn-glycerol + 7 H+ + 7 NADPH => 2-O-(3'-hydroxy)phytanyl-3-O-phytanyl-sn-glycerol-1-phospho-3'-sn-glycerol + 7 NADP+ in the cytosol. HATGH, encoded by WP_011572320.1.
- CDP-2-O-(3'-hydroxy)geranyl-3-O-geranyl-sn-glycerol + L-Serine => 2-O-(3'-hydroxy)geranyl-3-O-geranyl-sn-glyceroserine + CMP + H+ in the cytosol. CDGGGSAT2, encoded by WP_011571602.1.
- 2-O-(3'-hydroxy)geranyl-3-O-geranyl-sn-glyceroserine + 7 H+ + 7 NADPH => 2-O-(3'-hydroxy)phytanyl-3-O-phytanyl-sn-glycero-l-phosphoserine + 7 NADP+ in the cytosol. HATSH, encoded by WP_011572320.1.
- 2-O-(3'-hydroxy)phytanyl-3-O-phytanyl-sn-glycero-l-phosphoserine + H+ => 2-O-(3'-hydroxy)phytanyl-3-O-phytanyl-sn-glycero-l-phosphoethanolamine + CO2 in the cytosol. HASD, encoded by WP_011572600.1.
- CDP-2-O-(3'-hydroxy)geranyl-3-O-geranyl-sn-glycerol + Myo-Inositol => 2-O-(3'hydroxy)geranyl-3-O-geranyl-sn-glycero-1-phospho-myo-inositol + CMP + H+ in the cytosol. CDGGIPT2, no gene assigned.
- 2-O-(3'hydroxy)geranyl-3-O-geranyl-sn-glycero-1-phospho-myo-inositol + 7 H+ + 7 NADPH => 2-O-(3'-hydroxyl)phytanyl-3-O-phytanyl-sn-glycero-1-phospho-myo-inositol + 7 NADP+ in the cytosol. HATIH, encoded by WP_011572320.1.
- Dihydroxyacetone phosphate + H+ + NADH <=> Glycerol 1-phosphate + NAD+ in the cytosol. G1PDH, encoded by WP_011570840.1.
- CDP-2,3-digeranylgeranyl-sn-glycerol + Glycerol 1-phosphate => CMP + 2,3-di-O-geranyl-sn-glycerol-1-phospho-3'-sn-glycerol phosphate + H+ in the cytosol. CDGGGPP3, encoded by WP_011572557.1.
- 2,3-di-O-geranyl-sn-glycerol-1-phospho-3'-sn-glycerol phosphate + H2O => 2,3-di-O-geranyl-sn-glycerol-1-phospho-3'-sn-glycerol + Phosphate in the cytosol. DGGPGP, no gene assigned.
- 2,3-di-O-geranyl-sn-glycerol-1-phospho-3'-sn-glycerol + 8 H+ + 8 NADPH => 2,3-di-O-phytanyl-sn-glycerol-1-phospho-3'-sn-glycerol + 8 NADP+ in the cytosol. ATGH, encoded by WP_011572320.1.
- Geranylgeranyl diphosphate + Glycerol 1-phosphate => (S)-3-O-geranylgeranylglyceryl phosphate + Diphosphate in the cytosol. GGGPS, no gene assigned.
- Geranylgeranyl diphosphate + (S)-3-O-geranylgeranylglyceryl phosphate => Digeranylgeranylglyceryl phosphate + Diphosphate in the cytosol. DGGGPS, no gene assigned.
- CTP + Digeranylgeranylglyceryl phosphate + H+ => CDP-2,3-digeranylgeranyl-sn-glycerol + Diphosphate in the cytosol. CDGGGS, no gene assigned.
- CDP-2,3-digeranylgeranyl-sn-glycerol + L-Serine => CMP + 2,3-di-O-geranylgeranyl-sn-glyceroserine + H+ in the cytosol. CDGGGSAT, encoded by WP_011571602.1.
- 2,3-di-O-geranylgeranyl-sn-glyceroserine + 8 H+ + 8 NADPH => 2,3-O-phytanyl-sn-glycero-1-phosphoserine + 8 NADP+ in the cytosol. ATSH, encoded by WP_011572320.1.
- 2,3-O-phytanyl-sn-glycero-1-phosphoserine + H+ => CO2 + 2,3-O-phytanyl-sn-glycero-1-phosphoethanolamine in the cytosol. ASD, encoded by WP_011572600.1.
- CDP-2,3-digeranylgeranyl-sn-glycerol + Myo-Inositol => CMP + 2,3-di-O-geranyl-sn-glycero-1-phospho-myo-inositol + H+ in the cytosol. CDGGIPT, no gene assigned.
- 2,3-di-O-geranyl-sn-glycero-1-phospho-myo-inositol + 8 H+ + 8 NADPH => 2,3-O-phytanyl-sn-glycero-1-phospho-myo-inositol + 8 NADP+ in the cytosol. ATIH, encoded by WP_011572320.1.
- 2,3-O-phytanyl-sn-glycero-1-phospho-myo-inositol + UDP-N-acetyl-D-glucosamine => N-Acetyl-D-glucosaminyl archaetidylinositol + H+ + UDP in the cytosol. AGAIAGT, encoded by WP_011572730.1.
- N-Acetyl-D-glucosaminyl archaetidylinositol + H2O => Acetate + Glucosaminyl archaetidyl-myo-inositol in the cytosol. AGAID, no gene assigned.